Propanoate metabolism in Vibrio vulnificus (strain CMCP6)
Subsystem of Path2Models BMID000000141379, a genome-scale metabolic model of Vibrio vulnificus (strain CMCP6). It holds 25 reactions and 36 genes.
The model assigns no subsystems; reactions are grouped by the KEGG pathway of their KEGG reaction, so a group may be only a fragment of its pathway. Arrows are two-way because the pipeline did not curate directions.

- CoA + acetoacetyl-CoA(4-) <=> 2 acetyl-CoA(4-) in the intracellular. Acetyl-CoA:acetyl-CoA C-acetyltransferase (EC 2.3.1.16, 2.3.1.9), encoded by VV2_0494 or VV2_0741.
- CoA + 3-oxopropanoate + NAD(+) <=> NADH(2-) + CO(2) + acetyl-CoA(4-) in the intracellular. 3-Oxopropanoate:NAD+ oxidoreductase (decarboxylating, CoA-acetylating) (EC 1.2.1.-, 1.2.1.18, 1.2.1.27), encoded by VV2_0493.
- CO(2) + acetyl-CoA(4-) + NADPH <=> CoA + 3-oxopropanoate + NADP(+) in the intracellular. 3-Oxopropanoate:NADP+ oxidoreductase (decarboxylating, CoA-acetylating) (EC 1.2.1.-, 1.2.1.18), encoded by VV2_0493.
- 3-oxopropanoate + L-glutamate <=> beta-alanine zwitterion + 2-oxoglutarate in the intracellular. beta-alanine:2-oxoglutarate aminotransferase (EC 2.6.1.19, 2.6.1.55), encoded by VV2_1663 or MetaCyc_GIYM_4411_MONOMER.
- 3-oxopropanoate + L-alanine zwitterion <=> beta-alanine zwitterion + pyruvate in the intracellular. L-Alanine:3-oxopropanoate aminotransferase (EC 2.6.1.18), encoded by VV2_1663.
- pyruvate + succinate(2-) <=> (2S,3R)-3-hydroxybutane-1,2,3-tricarboxylate in the intracellular. (2S,3R)-3-hydroxybutane-1,2,3-tricarboxylate pyruvate-lyase (succinate-forming) (EC 4.1.3.30), encoded by VV1_2732 or MetaCyc_GIYM_2472_MONOMER.
- (2S,3R)-3-hydroxybutane-1,2,3-tricarboxylate <=> (Z)-but-2-ene-1,2,3-tricarboxylate + H2O in the intracellular. (2S,3R)-3-Hydroxybutane-1,2,3-tricarboxylate hydro-lyase (EC 4.2.1.99), encoded by VV1_1653 or MetaCyc_GIYM_2470_MONOMER.
- H(+) + malonyl-CoA(5-) + NADPH <=> CoA + 3-oxopropanoate + NADP(+) in the intracellular. 3-oxopropanoate:NADP+ oxidoreductase (CoA-malonylating) (EC 1.2.1.-, 1.2.1.18, 1.2.1.75), encoded by VV2_0493.
- H(+) + malonyl-CoA(5-) + ADP + phosphate <=> acetyl-CoA(4-) + ATP + bicarbonate in the intracellular. Acetyl-CoA:carbon-dioxide ligase (ADP-forming) (EC 6.4.1.2), encoded by VV1_1234 or VV1_1235 or VV1_1876 or VV1_1993.
- CoA + NAD(+) + (S)-methylmalonate semialdehyde <=> NADH(2-) + CO(2) + propionyl-CoA(4-) in the intracellular. (S)-Methylmalonate semialdehyde:NAD+ oxidoreductase (CoA-propanoylating) (EC 1.2.1.27), encoded by VV2_0493.
- H(+) + NADH(2-) + (R)-methylmalonyl-CoA(5-) <=> CoA + NAD(+) + (S)-methylmalonate semialdehyde in the intracellular. 3-Oxopropanoate:NAD+ oxidoreductase (decarboxylating, CoA-acetylating) (EC 1.2.1.18), encoded by VV2_0493.
- H(+) + NADH(2-) + 2-oxobutanoate <=> 2-hydroxybutyrate + NAD(+) in the intracellular. 2-Hydroxybutyrate:NAD+ oxidoreductase (EC 1.1.1.27), encoded by VV2_1457.
- H(+) + NADH(2-) + propanal <=> propan-1-ol + NAD(+) in the intracellular. Propane-1,3-diol:NAD+ 1-oxidoreductase (EC 1.1.1.1, 1.1.1.202), encoded by MetaCyc_GIYM_2915_MONOMER or MetaCyc_GIYM_317_MONOMER or MetaCyc_GIYM_900_MONOMER or MetaCyc_GIYM_2555_MONOMER or MetaCyc_GIYM_2812_MONOMER.
- CoA + propanoyl phosphate <=> propionyl-CoA(4-) + phosphate in the intracellular. propanoyl-CoA:phosphate propanoyltransferase (EC 2.3.1.8, 2.3.1.n10), encoded by VV1_2220.
- formate + propionyl-CoA(4-) <=> CoA + 2-oxobutanoate in the intracellular. propanoyl-CoA:formate C-propanoyltransferase (EC 2.3.1.54), encoded by VV1_2098.
- NH4(+) + 2-oxobutanoate <=> 1-aminocyclopropanecarboxylic acid zwitterion + H2O in the intracellular. 1-aminocyclopropane-1-carboxylate aminohydrolase (isomerizing) (EC 3.5.99.7), encoded by MetaCyc_GIYM_1968_MONOMER.
- H(+) + AMP + propionyl-CoA(4-) <=> CoA + propanoyl-AMP(1-) in the intracellular. Propionyladenylate:CoA propionyltransferase (EC 6.2.1.1, 6.2.1.17), encoded by VV1_2728 or VV1_1237.
- H(+) + ATP + propionate <=> diphosphate(3-) + propanoyl-AMP(1-) in the intracellular. ATP:propanoate adenylyltransferase (EC 2.8.3.1, 6.2.1.1, 6.2.1.17), encoded by VV1_2728 or VV1_1237.
- H2O + oxaloacetate + propionyl-CoA(4-) <=> H(+) + (2R,3S)-2-methylcitrate + CoA in the intracellular. propanoyl-CoA:oxaloacetate C-propanoyltransferase (thioester-hydrolysing, 1-carboxyethyl-forming) (EC 2.3.3.5, 4.1.3.31), encoded by VV1_2731.
- H2O + acryloyl-CoA(4-) <=> 3-hydroxypropanoyl-CoA(4-) in the intracellular. 3-Hydroxypropionyl-CoA hydro-lyase (EC 4.2.1.116, 4.2.1.17), encoded by VV1_0981 or VV1_1976.
- H(+) + CoA + 3-hydroxypropanoate <=> 3-hydroxypropanoyl-CoA(4-) + H2O in the intracellular. R03158 (EC 3.1.2.4), encoded by MetaCyc_GIYM_3345_MONOMER.
- methylglyoxal + phosphate <=> glycerone phosphate in the intracellular. glycerone-phosphate phosphate-lyase (methylglyoxal-forming) (EC 4.2.3.3), encoded by VV2_0123 or MetaCyc_GIYM_3008_MONOMER.
- ATP + propionate <=> propanoyl phosphate + ADP in the intracellular. ATP:propanoate phosphotransferase (EC 2.7.2.1, 2.7.2.15), encoded by VV1_2221 or VV2_0148 or MetaCyc_GIYM_3032_MONOMER or MetaCyc_GIYM_1978_MONOMER.
- ADP + phosphate + succinyl-CoA(5-) <=> CoA + succinate(2-) + ATP in the intracellular. Succinate:CoA ligase (ADP-forming) (EC 6.2.1.4, 6.2.1.5), encoded by VV1_0154 or VV1_0155.
- H(+) + CoA + succinate(2-) + GTP <=> GDP(2-) + phosphate + succinyl-CoA(5-) in the intracellular. Succinate:CoA ligase (GDP-forming) (EC 6.2.1.4), encoded by VV1_0154 or VV1_0155.

Genes: VV1_0154, VV1_0155, VV2_0494, VV2_0741, VV2_0493, VV1_0981, VV1_1976, VV2_1663, MetaCyc_GIYM_4411_MONOMER, VV2_0123, MetaCyc_GIYM_3008_MONOMER, VV1_1234, VV1_1235, VV1_1876, VV1_1993, VV1_2220, VV1_2098, VV1_1653, MetaCyc_GIYM_2470_MONOMER, VV1_2728, VV1_1237, VV1_2221, VV2_0148, MetaCyc_GIYM_3032_MONOMER, MetaCyc_GIYM_1978_MONOMER, VV1_2732, MetaCyc_GIYM_2472_MONOMER, VV1_2731, VV2_1457, MetaCyc_GIYM_3345_MONOMER, MetaCyc_GIYM_2915_MONOMER, MetaCyc_GIYM_317_MONOMER, MetaCyc_GIYM_900_MONOMER, MetaCyc_GIYM_2555_MONOMER, MetaCyc_GIYM_2812_MONOMER, MetaCyc_GIYM_1968_MONOMER